Oxidoreduction of electron transfer metabolites in an organism or community that the file does not name
Subsystem of GCF_002814255.1 (pascalaldo/bigg_models_data), a genome-scale metabolic model of an organism or community that the file does not name. It holds 3 reactions and 4 genes.
The model file names no subsystems; reactions are grouped by the subsystem or pathway that their identifiers have in BiGG, VMH, KEGG or MetaCyc, so a group may be only a fragment of its pathway.

reaction | equation | compartment | EC | gene rule | PMID
CO2FO | Carbon monoxide + Oxidized ferredoxin + H2O → CO2 + Reduced ferredoxin + 2 H+ | cytosol | - | CLOINNGCF_002814255_08670 | -
FNRR3 | Oxidized ferredoxin + Hydrogen → Reduced ferredoxin + 2 H+ | cytosol | - | CLOINNGCF_002814255_00885 or CLOINNGCF_002814255_09320 | -
NADH6: NADH dehydrogenase (ubiquinone-8 & 3.5 protons) | 4.5 H+ [cytosol] + NADH [cytosol] + Ubiquinone-8 [cytosol] → 3.5 H+ [extracellular space] + NAD+ [cytosol] + Ubiquinol-8 [cytosol] | several | 1.6.5.3 | CLOINNGCF_002814255_11720 | -

Genes: CLOINNGCF_002814255_08670, CLOINNGCF_002814255_00885, CLOINNGCF_002814255_09320, CLOINNGCF_002814255_11720